D-Glutamine and D-glutamate metabolism in an organism or community that the file does not name
Subsystem of Tepidimicrobiaceae_MAG_07__testmultiplegenomes_RAST_fbamodel_SEED_model (TheMEMOLab/SalmonMicrobialGenomeAtlas_SMGA), a genome-scale metabolic model of an organism or community that the file does not name. It holds 3 reactions and 3 genes.
The model file names no subsystems; reactions are grouped by the subsystem or pathway that their identifiers have in BiGG, VMH, KEGG or MetaCyc, so a group may be only a fragment of its pathway.

1. UDP-N-acetylmuramate:L-alanine ligase (ADP-forming) (rxn02286_c0), EC 6.3.2.8
   ATP + L-Alanine + UDP-MurNAc -> ADP + Phosphate + H+ + UDP-N-acetylmuramoyl-L-alanine  (cytosol_0)
   Genes: Tepidimicrobiaceae_MAG_07__testmultiplegenomes.RAST.CDS.3732

2. UDP-N-acetylmuramoyl-L-alanine:D-glutamate ligase(ADP-forming) (rxn02008_c0), EC 6.3.2.9
   ATP + D-Glutamate + UDP-N-acetylmuramoyl-L-alanine -> ADP + Phosphate + H+ + UDP-N-acetylmuramoyl-L-alanyl-D-glutamate  (cytosol_0)
   Genes: Tepidimicrobiaceae_MAG_07__testmultiplegenomes.RAST.CDS.2571

3. glutamate racemase (rxn00193_c0), EC 5.1.1.3
   L-Glutamate <-> D-Glutamate  (cytosol_0)
   Genes: Tepidimicrobiaceae_MAG_07__testmultiplegenomes.RAST.CDS.3331

Genes: Tepidimicrobiaceae_MAG_07__testmultiplegenomes.RAST.CDS.3732, Tepidimicrobiaceae_MAG_07__testmultiplegenomes.RAST.CDS.2571, Tepidimicrobiaceae_MAG_07__testmultiplegenomes.RAST.CDS.3331